Galactose metabolism in Mycobacterium tuberculosis K
Subsystem of 1249615.4 (emmamglass/PATHGENN), a genome-scale metabolic model of Mycobacterium tuberculosis K. It holds 9 reactions and 13 genes.
The model file names no subsystems; reactions are grouped by the subsystem or pathway that their identifiers have in BiGG, VMH, KEGG or MetaCyc, so a group may be only a fragment of its pathway.
The model names genes by KEGG entries, such as thes:FHQ07_00265. These are probably homologs, not this organism's own genes.

reaction | equation | compartment | EC | gene rule | PMID
rxn38829_c: 4-epimerase | UDP-glucose <-> UDP-galactose | cytosol | 5.1.3.2 | thes:FHQ07_00265 or ssyi:EKG83_15165 or mtu:Rv0501 or hhsr:HSR6_0652 or mtu:Rv0806c | -
rxn00701_c: UDPglucose:alpha-D-galactose-1-phosphate uridylyltransferase | D-Galactose 1-phosphate + UDP-glucose <-> UDP-galactose + Glucose-1-phosphate | cytosol | 2.7.7.12 | mtv:RVBD_0618 or mcz:BN45_10705 or mtf:TBFG_10630 | -
rxn33488_c: Sucrose Alpha-Glucohydrolase | Sucrose + H2O <-> D-Fructose + ALPHA-D-GLUCOSE | cytosol | 3.2.1.10, 3.2.1.20, 3.2.1.26 | dco:SAMEA4475696_1400 or mtu:Rv2471 | -
rxn32803_c: CTP:D-Tagatose 6-phosphate 1-phosphotransferase | D-Tagatose 6-phosphate + CTP <-> D-Tagatose 1,6-biphosphate + H+ + CDP | cytosol | 2.7.1.11 | mtu:Rv2029c | -
rxn32571_c: ITP:D-Tagatose 6-phosphate 1-phosphotransferase | ITP + D-Tagatose 6-phosphate <-> H+ + IDP + D-Tagatose 1,6-biphosphate | cytosol | 2.7.1.11 | mtu:Rv2029c | -
rxn32492_c: UTP:D-Tagatose 6-phosphate 1-phosphotransferase | UTP + D-Tagatose 6-phosphate <-> UDP + H+ + D-Tagatose 1,6-biphosphate | cytosol | 2.7.1.11 | mtu:Rv2029c | -
rxn33087_c: ATP:D-tagatose-6-phosphate 1-phosphotransferase | ATP + D-Tagatose 6-phosphate <-> ADP + H+ + D-Tagatose 1,6-biphosphate | cytosol | 2.7.1.11, 2.7.1.144, 2.7.1.56 | mtu:Rv2029c | -
rxn34770_c: ATP:D-galactose 1-phosphotransferase | Galactose + ATP <-> ADP + H+ + D-Galactose 1-phosphate | cytosol | 2.7.1.6 | mte:CCDC5079_0578 | -
rxn02095_c: Galactitol:NAD+ 2-oxidoreductase | Dulcose + NAD <-> D-Tagatose + NADH + H+ | cytosol | 1.1.1.16 | muz:H4N58_10110 | -

Genes: thes:FHQ07_00265, ssyi:EKG83_15165, mtu:Rv0501, hhsr:HSR6_0652, mtu:Rv0806c, dco:SAMEA4475696_1400, mtu:Rv2471, mtu:Rv2029c, mtv:RVBD_0618, mcz:BN45_10705, mtf:TBFG_10630, mte:CCDC5079_0578, muz:H4N58_10110